Zeatin biosynthesis in Bacillus cereus R309803
Subsystem of AGORA2 Bacillus cereus R309803, a genome-scale metabolic model of Bacillus cereus R309803, version 2.01. It holds 3 reactions and 3 genes.

1. 2-Isopentenyl-diphosphate:ATP delta2-isopentenyltransferase
   ATP + Dimethylallyl diphosphate + H+ <-> Isopentenyladenosine-5-triphosphate + Diphosphate  (cytosol)
   Genes: WP_033665058.1 or BCERE0009_RS00320

2. 2-Isopentenyl-diphosphate:ADP delta2-isopentenyltransferase
   ADP + Dimethylallyl diphosphate + H+ <-> Isopnetenyladenosine-5-diphosphate + Diphosphate  (cytosol)
   Genes: WP_033665058.1 or BCERE0009_RS00320

3. Thiazole tautomerase (TenI)
   2-[(2R,5Z)-2-Carboxy-4-methylthiazol-5(2H)-ylidene]ethyl phosphate <-> 4-Methyl-5-[2-(phosphonooxy)ethyl]-1,3-thiazole-2-carboxylate  (cytosol)
   Genes: 526968.3.780_3.peg